# Fatty acid metabolism - Deinococcus sp. D7000
KEGG pathway deid01212
Organism: Deinococcus sp. D7000 (Prokaryotes > Bacteria > Deinococcota > Deinococcus)
Genes are placed on KEGG's reference pathway by orthology. The organism may not use every step.
Only part of this genome's gene assignments is listed here.
Class: Pathway map

[Fatty acid biosynthesis, elongation (module M00083, complete in this genome)]
1. Acetyl-[acyl-carrier protein] + Malonyl-[acyl-carrier protein] => Acetoacetyl-[acp]. Acetyl-[acyl-carrier protein] + Malonyl-[acyl-carrier protein] <=> Acetoacetyl-[acp] + CO2 + Acyl-carrier protein (R04355, EC 2.3.1.179). Catalysed by 3-oxoacyl-[acyl-carrier-protein] synthase II: fabF (HLB42_14105).
2. Acetoacetyl-[acp] => (3R)-3-Hydroxybutanoyl-[acyl-carrier protein]. (3R)-3-Hydroxybutanoyl-[acyl-carrier protein] + NADP+ <=> Acetoacetyl-[acp] + NADPH + H+ (R04533, EC 1.1.1.100). Catalysed by 3-oxoacyl-[acyl-carrier protein] reductase: HLB42_12175, fabG (HLB42_14095), tmpR (HLB42_16025), HLB42_16140, HLB42_18795, HLB42_19825, HLB42_19975.
3. (3R)-3-Hydroxybutanoyl-[acyl-carrier protein] => But-2-enoyl-[acyl-carrier protein]. (3R)-3-Hydroxybutanoyl-[acyl-carrier protein] <=> But-2-enoyl-[acyl-carrier protein] + H2O (R04428, EC 4.2.1.59). Catalysed by 3-hydroxyacyl-[acyl-carrier-protein] dehydratase: fabZ (HLB42_14170).
4. But-2-enoyl-[acyl-carrier protein] => Butyryl-[acp]. Butyryl-[acp] + NAD+ <=> But-2-enoyl-[acyl-carrier protein] + NADH + H+ (R04429, EC 1.3.1.9). Catalysed by enoyl-[acyl-carrier protein] reductase I: HLB42_14795. Alternatively: Butyryl-[acp] + NADP+ <=> But-2-enoyl-[acyl-carrier protein] + NADPH + H+ (R04430, EC 1.3.1.10). Catalysed by enoyl-[acyl-carrier protein] reductase I: HLB42_14795.
5. Butyryl-[acp] + Malonyl-[acyl-carrier protein] => 3-Oxohexanoyl-[acp]. Butyryl-[acp] + Malonyl-[acyl-carrier protein] <=> 3-Oxohexanoyl-[acp] + CO2 + Acyl-carrier protein (R04952, EC 2.3.1.179). Catalysed by 3-oxoacyl-[acyl-carrier-protein] synthase II: fabF.
6. 3-Oxohexanoyl-[acp] => (3R)-3-Hydroxyhexanoyl-[acyl-carrier protein]. (3R)-3-Hydroxyhexanoyl-[acyl-carrier protein] + NADP+ <=> 3-Oxohexanoyl-[acp] + NADPH + H+ (R04953, EC 1.1.1.100). Catalysed by 3-oxoacyl-[acyl-carrier protein] reductase: HLB42_12175, fabG, tmpR, HLB42_16140, HLB42_18795, HLB42_19825, HLB42_19975.
7. (3R)-3-Hydroxyhexanoyl-[acyl-carrier protein] => trans-Hex-2-enoyl-[acp]. (3R)-3-Hydroxyhexanoyl-[acyl-carrier protein] <=> trans-Hex-2-enoyl-[acp] + H2O (R04954, EC 4.2.1.59). Catalysed by 3-hydroxyacyl-[acyl-carrier-protein] dehydratase: fabZ.
8. trans-Hex-2-enoyl-[acp] => Hexanoyl-[acp]. Hexanoyl-[acp] + NAD+ <=> trans-Hex-2-enoyl-[acp] + NADH + H+ (R04955, EC 1.3.1.9). Catalysed by enoyl-[acyl-carrier protein] reductase I: HLB42_14795. Alternatively: Hexanoyl-[acp] + NADP+ <=> trans-Hex-2-enoyl-[acp] + NADPH + H+ (R04956, EC 1.3.1.10). Catalysed by enoyl-[acyl-carrier protein] reductase I: HLB42_14795.
9. Hexanoyl-[acp] + Malonyl-[acyl-carrier protein] => 3-Oxooctanoyl-[acp]. Hexanoyl-[acp] + Malonyl-[acyl-carrier protein] <=> 3-Oxooctanoyl-[acp] + CO2 + Acyl-carrier protein (R04957, EC 2.3.1.179). Catalysed by 3-oxoacyl-[acyl-carrier-protein] synthase II: fabF.
10. 3-Oxooctanoyl-[acp] => (3R)-3-Hydroxyoctanoyl-[acyl-carrier protein]. (3R)-3-Hydroxyoctanoyl-[acyl-carrier protein] + NADP+ <=> 3-Oxooctanoyl-[acp] + NADPH + H+ (R04536, EC 1.1.1.100). Catalysed by 3-oxoacyl-[acyl-carrier protein] reductase: HLB42_12175, fabG, tmpR, HLB42_16140, HLB42_18795, HLB42_19825, HLB42_19975.
11. (3R)-3-Hydroxyoctanoyl-[acyl-carrier protein] => trans-Oct-2-enoyl-[acp]. (3R)-3-Hydroxyoctanoyl-[acyl-carrier protein] <=> trans-Oct-2-enoyl-[acp] + H2O (R04537, EC 4.2.1.59). Catalysed by 3-hydroxyacyl-[acyl-carrier-protein] dehydratase: fabZ.
12. trans-Oct-2-enoyl-[acp] => Octanoyl-[acp]. Octanoyl-[acp] + NAD+ <=> trans-Oct-2-enoyl-[acp] + NADH + H+ (R04958, EC 1.3.1.9). Catalysed by enoyl-[acyl-carrier protein] reductase I: HLB42_14795. Alternatively: Octanoyl-[acp] + NADP+ <=> trans-Oct-2-enoyl-[acp] + NADPH + H+ (R04959, EC 1.3.1.10). Catalysed by enoyl-[acyl-carrier protein] reductase I: HLB42_14795.
13. Octanoyl-[acp] + Malonyl-[acyl-carrier protein] => 3-Oxodecanoyl-[acp]. Octanoyl-[acp] + Malonyl-[acyl-carrier protein] <=> 3-Oxodecanoyl-[acp] + CO2 + Acyl-carrier protein (R04960, EC 2.3.1.179). Catalysed by 3-oxoacyl-[acyl-carrier-protein] synthase II: fabF.
14. 3-Oxodecanoyl-[acp] => (3R)-3-Hydroxydecanoyl-[acyl-carrier protein]. (3R)-3-Hydroxydecanoyl-[acyl-carrier protein] + NADP+ <=> 3-Oxodecanoyl-[acp] + NADPH (R04534, EC 1.1.1.100). Catalysed by 3-oxoacyl-[acyl-carrier protein] reductase: HLB42_12175, fabG, tmpR, HLB42_16140, HLB42_18795, HLB42_19825, HLB42_19975.
15. (3R)-3-Hydroxydecanoyl-[acyl-carrier protein] => trans-Dec-2-enoyl-[acp]. (3R)-3-Hydroxydecanoyl-[acyl-carrier protein] <=> trans-Dec-2-enoyl-[acp] + H2O (R04535, EC 4.2.1.59). Catalysed by 3-hydroxyacyl-[acyl-carrier-protein] dehydratase: fabZ.
16. trans-Dec-2-enoyl-[acp] => Decanoyl-[acp]. Decanoyl-[acp] + NAD+ <=> trans-Dec-2-enoyl-[acp] + NADH + H+ (R04961, EC 1.3.1.9). Catalysed by enoyl-[acyl-carrier protein] reductase I: HLB42_14795. Alternatively: Decanoyl-[acp] + NADP+ <=> trans-Dec-2-enoyl-[acp] + NADPH + H+ (R04962, EC 1.3.1.10). Catalysed by enoyl-[acyl-carrier protein] reductase I: HLB42_14795.
17. Decanoyl-[acp] + Malonyl-[acyl-carrier protein] => 3-Oxododecanoyl-[acp]. Decanoyl-[acp] + Malonyl-[acyl-carrier protein] <=> 3-Oxododecanoyl-[acp] + CO2 + Acyl-carrier protein (R04963, EC 2.3.1.179). Catalysed by 3-oxoacyl-[acyl-carrier-protein] synthase II: fabF.
18. 3-Oxododecanoyl-[acp] => (3R)-3-Hydroxydodecanoyl-[acyl-carrier protein]. (3R)-3-Hydroxydodecanoyl-[acyl-carrier protein] + NADP+ <=> 3-Oxododecanoyl-[acp] + NADPH + H+ (R04964, EC 1.1.1.100). Catalysed by 3-oxoacyl-[acyl-carrier protein] reductase: HLB42_12175, fabG, tmpR, HLB42_16140, HLB42_18795, HLB42_19825, HLB42_19975.
19. (3R)-3-Hydroxydodecanoyl-[acyl-carrier protein] => trans-Dodec-2-enoyl-[acp]. (3R)-3-Hydroxydodecanoyl-[acyl-carrier protein] <=> trans-Dodec-2-enoyl-[acp] + H2O (R04965, EC 4.2.1.59). Catalysed by 3-hydroxyacyl-[acyl-carrier-protein] dehydratase: fabZ.
20. trans-Dodec-2-enoyl-[acp] => Dodecanoyl-[acyl-carrier protein]. Dodecanoyl-[acyl-carrier protein] + NAD+ <=> trans-Dodec-2-enoyl-[acp] + NADH + H+ (R04724, EC 1.3.1.9). Catalysed by enoyl-[acyl-carrier protein] reductase I: HLB42_14795. Alternatively: Dodecanoyl-[acyl-carrier protein] + NADP+ <=> trans-Dodec-2-enoyl-[acp] + NADPH + H+ (R04725, EC 1.3.1.10). Catalysed by enoyl-[acyl-carrier protein] reductase I: HLB42_14795.
21. Dodecanoyl-[acyl-carrier protein] + Malonyl-[acyl-carrier protein] => 3-Oxotetradecanoyl-[acp]. Dodecanoyl-[acyl-carrier protein] + Malonyl-[acyl-carrier protein] <=> 3-Oxotetradecanoyl-[acp] + CO2 + Acyl-carrier protein (R04726, EC 2.3.1.179). Catalysed by 3-oxoacyl-[acyl-carrier-protein] synthase II: fabF.
22. 3-Oxotetradecanoyl-[acp] => (3R)-3-Hydroxytetradecanoyl-[acyl-carrier protein]. (3R)-3-Hydroxytetradecanoyl-[acyl-carrier protein] + NADP+ <=> 3-Oxotetradecanoyl-[acp] + NADPH + H+ (R04566, EC 1.1.1.100). Catalysed by 3-oxoacyl-[acyl-carrier protein] reductase: HLB42_12175, fabG, tmpR, HLB42_16140, HLB42_18795, HLB42_19825, HLB42_19975.
23. (3R)-3-Hydroxytetradecanoyl-[acyl-carrier protein] => trans-Tetradec-2-enoyl-[acp]. (3R)-3-Hydroxytetradecanoyl-[acyl-carrier protein] <=> trans-Tetradec-2-enoyl-[acp] + H2O (R04568, EC 4.2.1.59). Catalysed by 3-hydroxyacyl-[acyl-carrier-protein] dehydratase: fabZ.
24. trans-Tetradec-2-enoyl-[acp] => Tetradecanoyl-[acp]. Tetradecanoyl-[acp] + NAD+ <=> trans-Tetradec-2-enoyl-[acp] + NADH + H+ (R04966, EC 1.3.1.9). Catalysed by enoyl-[acyl-carrier protein] reductase I: HLB42_14795. Alternatively: Tetradecanoyl-[acp] + NADP+ <=> trans-Tetradec-2-enoyl-[acp] + NADPH + H+ (R04967, EC 1.3.1.10). Catalysed by enoyl-[acyl-carrier protein] reductase I: HLB42_14795.
25. Tetradecanoyl-[acp] + Malonyl-[acyl-carrier protein] => 3-Oxohexadecanoyl-[acp]. Tetradecanoyl-[acp] + Malonyl-[acyl-carrier protein] <=> 3-Oxohexadecanoyl-[acp] + CO2 + Acyl-carrier protein (R04968, EC 2.3.1.179). Catalysed by 3-oxoacyl-[acyl-carrier-protein] synthase II: fabF.
26. 3-Oxohexadecanoyl-[acp] => (3R)-3-Hydroxypalmitoyl-[acyl-carrier protein]. (3R)-3-Hydroxypalmitoyl-[acyl-carrier protein] + NADP+ <=> 3-Oxohexadecanoyl-[acp] + NADPH + H+ (R04543, EC 1.1.1.100). Catalysed by 3-oxoacyl-[acyl-carrier protein] reductase: HLB42_12175, fabG, tmpR, HLB42_16140, HLB42_18795, HLB42_19825, HLB42_19975.
27. (3R)-3-Hydroxypalmitoyl-[acyl-carrier protein] => trans-Hexadec-2-enoyl-[acp]. (3R)-3-Hydroxypalmitoyl-[acyl-carrier protein] <=> trans-Hexadec-2-enoyl-[acp] + H2O (R04544, EC 4.2.1.59). Catalysed by 3-hydroxyacyl-[acyl-carrier-protein] dehydratase: fabZ.
28. trans-Hexadec-2-enoyl-[acp] => Hexadecanoyl-[acp]. Hexadecanoyl-[acp] + NAD+ <=> trans-Hexadec-2-enoyl-[acp] + NADH + H+ (R04969, EC 1.3.1.9). Catalysed by enoyl-[acyl-carrier protein] reductase I: HLB42_14795. Alternatively: Hexadecanoyl-[acp] + NADP+ <=> trans-Hexadec-2-enoyl-[acp] + NADPH + H+ (R04970, EC 1.3.1.10). Catalysed by enoyl-[acyl-carrier protein] reductase I: HLB42_14795.

[Fatty acid biosynthesis, initiation (module M00082, complete in this genome)]
1. Acetyl-CoA => Malonyl-CoA. ATP + Acetyl-CoA + HCO3- <=> ADP + Orthophosphate + Malonyl-CoA (R00742, EC 6.4.1.2). Catalysed by acetyl-CoA carboxylase, biotin carboxylase subunit: accC (HLB42_13615); acetyl-CoA carboxylase carboxyl transferase subunit alpha: HLB42_11165; acetyl-CoA carboxylase carboxyl transferase subunit beta: HLB42_11170; acetyl-CoA carboxylase biotin carboxyl carrier protein: accB (HLB42_13620).
2. Malonyl-CoA => Malonyl-[acyl-carrier protein]. Malonyl-CoA + Acyl-carrier protein <=> CoA + Malonyl-[acyl-carrier protein] (R01626, EC 2.3.1.39). Catalysed by [acyl-carrier-protein] S-malonyltransferase: fabD (HLB42_14080).
3. From the substrate of step 1: Acetyl-CoA => Acetyl-[acyl-carrier protein]. Reaction R01624.
4. Acetyl-[acyl-carrier protein] + Malonyl-[acyl-carrier protein] => Acetoacetyl-[acp]. Reaction R04355 (fabF), as in step 1 of module M00083.
* Alternative to steps 3-4: Acetyl-CoA + Malonyl-[acyl-carrier protein] => Acetoacetyl-[acp]. Acetyl-CoA + Malonyl-[acyl-carrier protein] <=> Acetoacetyl-[acp] + CoA + CO2 (R10707, EC 2.3.1.180). Catalysed by 3-oxoacyl-[acyl-carrier-protein] synthase III: HLB42_06525, HLB42_14075.

[beta-Oxidation (module M00087, partly present)]
1. Palmitoyl-CoA => trans-Hexadec-2-enoyl-CoA. Palmitoyl-CoA + FAD <=> trans-Hexadec-2-enoyl-CoA + FADH2 (R01279, EC 1.3.8.7). Catalysed by acyl-CoA dehydrogenase: HLB42_04870, HLB42_18995, HLB42_19185.
2. trans-Hexadec-2-enoyl-CoA <=> (S)-3-Hydroxyhexadecanoyl-CoA. Reaction R04738.
3. (S)-3-Hydroxyhexadecanoyl-CoA <=> 3-Oxopalmitoyl-CoA. (S)-3-Hydroxyhexadecanoyl-CoA + NAD+ <=> 3-Oxopalmitoyl-CoA + NADH + H+ (R04737, EC 1.1.1.35). Catalysed by 3-hydroxyacyl-CoA dehydrogenase: HLB42_05185, HLB42_06890.
4. 3-Oxopalmitoyl-CoA <=> Tetradecanoyl-CoA + Acetyl-CoA. Tetradecanoyl-CoA + Acetyl-CoA <=> CoA + 3-Oxopalmitoyl-CoA (R03991, EC 2.3.1.16). Catalysed by acetyl-CoA acyltransferase: HLB42_05170, HLB42_06905, HLB42_18980.
5. Tetradecanoyl-CoA => trans-Tetradec-2-enoyl-CoA. Tetradecanoyl-CoA + FAD <=> trans-Tetradec-2-enoyl-CoA + FADH2 (R03990, EC 1.3.8.7). Catalysed by acyl-CoA dehydrogenase: HLB42_04870, HLB42_18995, HLB42_19185.
6. trans-Tetradec-2-enoyl-CoA <=> (S)-3-Hydroxytetradecanoyl-CoA. Reaction R04740.
7. (S)-3-Hydroxytetradecanoyl-CoA <=> 3-Oxotetradecanoyl-CoA. (S)-3-Hydroxytetradecanoyl-CoA + NAD+ <=> 3-Oxotetradecanoyl-CoA + NADH (R04739, EC 1.1.1.35). Catalysed by 3-hydroxyacyl-CoA dehydrogenase: HLB42_05185, HLB42_06890.
8. 3-Oxotetradecanoyl-CoA <=> Lauroyl-CoA + Acetyl-CoA. Lauroyl-CoA + Acetyl-CoA <=> CoA + 3-Oxotetradecanoyl-CoA (R03858, EC 2.3.1.16). Catalysed by acetyl-CoA acyltransferase: HLB42_05170, HLB42_06905, HLB42_18980.
9. Lauroyl-CoA => 2-trans-Dodecenoyl-CoA. Lauroyl-CoA + FAD <=> 2-trans-Dodecenoyl-CoA + FADH2 (R03857, EC 1.3.8.7). Catalysed by acyl-CoA dehydrogenase: HLB42_04870, HLB42_18995, HLB42_19185.
10. 2-trans-Dodecenoyl-CoA <=> (S)-3-Hydroxydodecanoyl-CoA. Reaction R04170.
11. (S)-3-Hydroxydodecanoyl-CoA <=> 3-Oxododecanoyl-CoA. (S)-3-Hydroxydodecanoyl-CoA + NAD+ <=> 3-Oxododecanoyl-CoA + NADH + H+ (R04741, EC 1.1.1.35). Catalysed by 3-hydroxyacyl-CoA dehydrogenase: HLB42_05185, HLB42_06890.
12. 3-Oxododecanoyl-CoA <=> Decanoyl-CoA + Acetyl-CoA. Decanoyl-CoA + Acetyl-CoA <=> CoA + 3-Oxododecanoyl-CoA (R04742, EC 2.3.1.16). Catalysed by acetyl-CoA acyltransferase: HLB42_05170, HLB42_06905, HLB42_18980.
13. Decanoyl-CoA => trans-Dec-2-enoyl-CoA. Decanoyl-CoA + FAD <=> trans-Dec-2-enoyl-CoA + FADH2 (R04754, EC 1.3.8.7). Catalysed by acyl-CoA dehydrogenase: HLB42_04870, HLB42_18995, HLB42_19185.
14. trans-Dec-2-enoyl-CoA <=> (S)-Hydroxydecanoyl-CoA. Reaction R04744.
15. (S)-Hydroxydecanoyl-CoA <=> 3-Oxodecanoyl-CoA. (S)-Hydroxydecanoyl-CoA + NAD+ <=> 3-Oxodecanoyl-CoA + NADH + H+ (R04743, EC 1.1.1.35). Catalysed by 3-hydroxyacyl-CoA dehydrogenase: HLB42_05185, HLB42_06890.
16. 3-Oxodecanoyl-CoA <=> Octanoyl-CoA + Acetyl-CoA. Octanoyl-CoA + Acetyl-CoA <=> CoA + 3-Oxodecanoyl-CoA (R03778, EC 2.3.1.16). Catalysed by acetyl-CoA acyltransferase: HLB42_05170, HLB42_06905, HLB42_18980.
17. Octanoyl-CoA => trans-Oct-2-enoyl-CoA. Octanoyl-CoA + FAD <=> trans-Oct-2-enoyl-CoA + FADH2 (R03777, EC 1.3.8.7). Catalysed by acyl-CoA dehydrogenase: HLB42_04870, HLB42_18995, HLB42_19185.
18. trans-Oct-2-enoyl-CoA <=> (S)-3-Hydroxyoctanoyl-CoA. Reaction R04746.
19. (S)-3-Hydroxyoctanoyl-CoA <=> 3-Oxooctanoyl-CoA. (S)-3-Hydroxyoctanoyl-CoA + NAD+ <=> 3-Oxooctanoyl-CoA + NADH + H+ (R04745, EC 1.1.1.35). Catalysed by 3-hydroxyacyl-CoA dehydrogenase: HLB42_05185, HLB42_06890.
20. 3-Oxooctanoyl-CoA <=> Hexanoyl-CoA + Acetyl-CoA. Hexanoyl-CoA + Acetyl-CoA <=> CoA + 3-Oxooctanoyl-CoA (R04747, EC 2.3.1.16). Catalysed by acetyl-CoA acyltransferase: HLB42_05170, HLB42_06905, HLB42_18980.
21. Hexanoyl-CoA => trans-Hex-2-enoyl-CoA. Hexanoyl-CoA + FAD <=> trans-Hex-2-enoyl-CoA + FADH2 (R04751, EC 1.3.8.7). Catalysed by acyl-CoA dehydrogenase: HLB42_04870, HLB42_18995, HLB42_19185.
22. trans-Hex-2-enoyl-CoA <=> (S)-Hydroxyhexanoyl-CoA. Reaction R04749.
23. (S)-Hydroxyhexanoyl-CoA <=> 3-Oxohexanoyl-CoA. (S)-Hydroxyhexanoyl-CoA + NAD+ <=> 3-Oxohexanoyl-CoA + NADH + H+ (R04748, EC 1.1.1.35). Catalysed by 3-hydroxyacyl-CoA dehydrogenase: HLB42_05185, HLB42_06890.
24. 3-Oxohexanoyl-CoA <=> Butanoyl-CoA + Acetyl-CoA. Acetyl-CoA + Butanoyl-CoA <=> CoA + 3-Oxohexanoyl-CoA (R01177, EC 2.3.1.16, 2.3.1.9). Catalysed by acetyl-CoA C-acetyltransferase: HLB42_01000, HLB42_07315; acetyl-CoA acyltransferase: HLB42_05170, HLB42_06905, HLB42_18980.
25. Butanoyl-CoA <=> Crotonoyl-CoA. Butanoyl-CoA + FAD <=> FADH2 + Crotonoyl-CoA (R01175, EC 1.3.8.7). Catalysed by acyl-CoA dehydrogenase: HLB42_04870, HLB42_18995, HLB42_19185.
26. Crotonoyl-CoA <=> (S)-3-Hydroxybutanoyl-CoA. Reaction R03026.
27. (S)-3-Hydroxybutanoyl-CoA <=> Acetoacetyl-CoA. (S)-3-Hydroxybutanoyl-CoA + NAD+ <=> Acetoacetyl-CoA + NADH + H+ (R01975, EC 1.1.1.35). Catalysed by 3-hydroxyacyl-CoA dehydrogenase: HLB42_05185, HLB42_06890.
28. Acetoacetyl-CoA <=> Acetyl-CoA. 2 Acetyl-CoA <=> CoA + Acetoacetyl-CoA (R00238, EC 2.3.1.16, 2.3.1.9). Catalysed by acetyl-CoA C-acetyltransferase: HLB42_01000, HLB42_07315; acetyl-CoA acyltransferase: HLB42_05170, HLB42_06905, HLB42_18980.

[Further reactions]
* Hexadecanoic acid => Palmitoyl-CoA. ATP + Hexadecanoic acid + CoA <=> AMP + Palmitoyl-CoA + Diphosphate (R01280, EC 6.2.1.3). Catalysed by long-chain-fatty-acid---CoA ligase: HLB42_09360, HLB42_10255.
* Hexadecanoyl-[acp] => 3-Oxostearoyl-[acp]. Hexadecanoyl-[acp] + Malonyl-[acyl-carrier protein] <=> 3-Oxostearoyl-[acp] + Acyl-carrier protein + CO2 (R07762, EC 2.3.1.179). Catalysed by 3-oxoacyl-[acyl-carrier-protein] synthase II: fabF.
* 3-Oxostearoyl-[acp] => (3R)-3-Hydroxyoctadecanoyl-[acyl-carrier protein]. 3-Oxostearoyl-[acp] + NADPH + H+ <=> (3R)-3-Hydroxyoctadecanoyl-[acyl-carrier protein] + NADP+ (R07763, EC 1.1.1.100). Catalysed by 3-oxoacyl-[acyl-carrier protein] reductase: HLB42_12175, fabG, tmpR, HLB42_16140, HLB42_18795, HLB42_19825, HLB42_19975.
* (3R)-3-Hydroxyoctadecanoyl-[acyl-carrier protein] => (2E)-Octadecenoyl-[acp]. (3R)-3-Hydroxyoctadecanoyl-[acyl-carrier protein] <=> (2E)-Octadecenoyl-[acp] + H2O (R07764, EC 2.3.1.-, 4.2.1.-). Catalysed by 3-hydroxyacyl-[acyl-carrier-protein] dehydratase: fabZ.
* (2E)-Octadecenoyl-[acp] => Octadecanoyl-[acyl-carrier protein]. (2E)-Octadecenoyl-[acp] + NADH + H+ <=> Octadecanoyl-[acyl-carrier protein] + NAD+ (R07765, EC 1.3.1.9). Catalysed by enoyl-[acyl-carrier protein] reductase I: HLB42_14795.
* Links Octadecanoyl-[acyl-carrier protein] and Oleoyl-[acyl-carrier protein]. Octadecanoyl-[acyl-carrier protein] + 2 Reduced ferredoxin + Oxygen + 2 H+ <=> Oleoyl-[acyl-carrier protein] + 2 Oxidized ferredoxin + 2 H2O (R03370, EC 1.14.19.2). Catalysed by acyl-[acyl-carrier protein] desaturase: HLB42_04945.

[Modules complete in this genome]
* beta-Oxidation, acyl-CoA synthesis (M00086)
* Fatty acid biosynthesis, initiation (M00082)
* Fatty acid biosynthesis, elongation (M00083)
